# Metabolic pathways - Aerococcus tenax (part 3 of 4)
KEGG pathway atj01100
Organism: Aerococcus tenax (Prokaryotes > Bacteria > Bacilli > Aerococcus)
Derived from the reference map by orthology, which does not show that the pathway is active here.

Further reactions:
  4-Amino-5-hydroxymethyl-2-methylpyrimidine diphosphate + 2-(2-Carboxy-4-methylthiazol-5-yl)ethyl phosphate <=> Thiamin monophosphate. 4-Amino-5-hydroxymethyl-2-methylpyrimidine diphosphate + 2-(2-Carboxy-4-methylthiazol-5-yl)ethyl phosphate <=> Thiamin monophosphate + Diphosphate + CO2 (R10712, EC 2.5.1.3). Catalysed by hydroxymethylpyrimidine kinase / phosphomethylpyrimidine kinase / thiamine-phosphate diphosphorylase: thiD.
  N-Acetyl-L-2-amino-6-oxopimelate <=> N6-Acetyl-LL-2,6-diaminoheptanedioate. N6-Acetyl-LL-2,6-diaminoheptanedioate + 2-Oxoglutarate <=> N-Acetyl-L-2-amino-6-oxopimelate + L-Glutamate (R04467, EC 2.6.1.-). Catalysed by aminotransferase: DBT50_0000985.
  beta-D-Glucuronoside <=> D-Glucuronate. H2O + beta-D-Glucuronoside <=> D-Glucuronate + Alcohol (R01478, EC 3.2.1.31). Catalysed by beta-glucuronidase: uidA (DBT50_007320).
  N-Succinyl-LL-2,6-diaminoheptanedioate <=> LL-2,6-Diaminoheptanedioate. N-Succinyl-LL-2,6-diaminoheptanedioate + H2O <=> Succinate + LL-2,6-Diaminoheptanedioate (R02734, EC 3.5.1.18). Catalysed by succinyl-diaminopimelate desuccinylase: DBT50_004040, DBT50_008120.
  (GlcA)2 (GlcNAc)1 (S)1 <=> (GlcA)1 (GlcNAc)1 (S)1. G13040 + H2O <=> G09660 + D-Glucuronate (R07818, EC 3.2.1.31). Catalysed by beta-glucuronidase: uidA.
  2-(1,2-Epoxy-1,2-dihydrophenyl)acetyl-CoA <=> 2-Oxepin-2(3H)-ylideneacetyl-CoA (R09837, EC 5.3.3.18). Catalysed by 2-(1,2-epoxy-1,2-dihydrophenyl)acetyl-CoA isomerase: DBT50_0002310.
  3-Oxo-5,6-dehydrosuberyl-CoA <=> 5-Carboxy-2-pentenoyl-CoA. 3-Oxo-5,6-dehydrosuberyl-CoA + CoA <=> 5-Carboxy-2-pentenoyl-CoA + Acetyl-CoA (R09839, EC 2.3.1.223). Catalysed by 2-(1,2-epoxy-1,2-dihydrophenyl)acetyl-CoA isomerase: DBT50_0002310.
  (3S)-3-Hydroxyadipyl-CoA <=> 3-Oxoadipyl-CoA. (3S)-3-Hydroxyadipyl-CoA + NAD+ <=> 3-Oxoadipyl-CoA + NADH + H+ (R06941, EC 1.1.1.157). Catalysed by 3-hydroxybutyryl-CoA dehydrogenase: DBT50_0002730.
  L-Leucine <=> 4-Methyl-2-oxopentanoate. L-Leucine + 2-Oxoglutarate <=> 4-Methyl-2-oxopentanoate + L-Glutamate (R01090, EC 2.6.1.42). Catalysed by branched-chain amino acid aminotransferase: DBT50_0002400.
  4-Methyl-2-oxopentanoate + Thiamin diphosphate <=> 3-Methyl-1-hydroxybutyl-ThPP + CO2 (R07601, EC 1.2.4.4). Catalysed by 2-oxoisovalerate dehydrogenase E1 component subunit alpha: DBT50_0002775; 2-oxoisovalerate dehydrogenase E1 component subunit beta: DBT50_0002780.
  3-Methyl-1-hydroxybutyl-ThPP + Enzyme N6-(lipoyl)lysine <=> [Dihydrolipoyllysine-residue (2-methylpropanoyl)transferase] S-(3-methylbutanoyl)dihydrolipoyllysine + Thiamin diphosphate (R07602, EC 1.2.4.4). Catalysed by 2-oxoisovalerate dehydrogenase E1 component subunit alpha: DBT50_0002775; 2-oxoisovalerate dehydrogenase E1 component subunit beta: DBT50_0002780.
  [Dihydrolipoyllysine-residue (2-methylpropanoyl)transferase] S-(3-methylbutanoyl)dihydrolipoyllysine <=> 3-Methylbutanoyl-CoA + Enzyme N6-(dihydrolipoyl)lysine. 3-Methylbutanoyl-CoA + Enzyme N6-(dihydrolipoyl)lysine <=> CoA + [Dihydrolipoyllysine-residue (2-methylpropanoyl)transferase] S-(3-methylbutanoyl)dihydrolipoyllysine (R04097, EC 2.3.1.168). Catalysed by 2-oxoisovalerate dehydrogenase E2 component (dihydrolipoyl transacylase): DBT50_0002785.
  Enzyme N6-(dihydrolipoyl)lysine <=> Enzyme N6-(lipoyl)lysine. Enzyme N6-(dihydrolipoyl)lysine + NAD+ <=> Enzyme N6-(lipoyl)lysine + NADH + H+ (R07618, EC 1.8.1.4). Catalysed by dihydrolipoyl dehydrogenase: lpdA.
  4-(Cytidine 5'-diphospho)-2-C-methyl-D-erythritol <=> 2-Phospho-4-(cytidine 5'-diphospho)-2-C-methyl-D-erythritol. 4-(Cytidine 5'-diphospho)-2-C-methyl-D-erythritol + ATP <=> 2-Phospho-4-(cytidine 5'-diphospho)-2-C-methyl-D-erythritol + ADP (R05634, EC 2.7.1.148). Catalysed by 4-diphosphocytidyl-2-C-methyl-D-erythritol kinase: ispE (DBT50_007850).
  Anthraniloyl-CoA <=> 2-Methylquinolin-4-ol. Anthraniloyl-CoA + 2 Malonyl-CoA <=> 2-Methylquinolin-4-ol + 3 CO2 + 3 CoA (R12049, EC 2.3.1.-). Catalysed by acyl carrier protein: DBT50_004465, acpP (DBT50_008500).
  Indoleglycerol phosphate <=> Indole. Indoleglycerol phosphate <=> Indole + D-Glyceraldehyde 3-phosphate (R02340, EC 4.2.1.20). Catalysed by tryptophan synthase alpha chain: trpA; tryptophan synthase beta chain: trpB.
  2-Dehydropantoate <=> (R)-Pantoate. (R)-Pantoate + NADP+ <=> 2-Dehydropantoate + NADPH + H+ (R02472, EC 1.1.1.169). Catalysed by 2-dehydropantoate 2-reductase: DBT50_0001080.
  5,10-Methylenetetrahydrofolate <=> 5-Methyltetrahydrofolate. 5-Methyltetrahydrofolate + NAD+ <=> 5,10-Methylenetetrahydrofolate + NADH + H+ (R07168, EC 1.5.1.54). Catalysed by methylenetetrahydrofolate reductase (NADH): metF (DBT50_007450).
  2-Oxo-3-hydroxy-4-phosphobutanoate <=> O-Phospho-4-hydroxy-L-threonine. O-Phospho-4-hydroxy-L-threonine + 2-Oxoglutarate <=> 2-Oxo-3-hydroxy-4-phosphobutanoate + L-Glutamate (R05085, EC 2.6.1.52). Catalysed by phosphoserine aminotransferase: serC.
  Adenosine <=> Inosine. Adenosine + H2O <=> Inosine + Ammonia (R01560, EC 3.5.4.4). Catalysed by purine-nucleoside/S-methyl-5'-thioadenosine phosphorylase / adenosine deaminase: pgeF.
  Inosine <=> Hypoxanthine. Inosine + Orthophosphate <=> Hypoxanthine + alpha-D-Ribose 1-phosphate (R01863, EC 2.4.2.1). Catalysed by purine-nucleoside/S-methyl-5'-thioadenosine phosphorylase / adenosine deaminase: pgeF.
  Thiamin monophosphate <=> Thiamine. Thiamin monophosphate + H2O <=> Thiamine + Orthophosphate (R02135, EC 3.1.3.100). Catalysed by ribosome biogenesis GTPase / thiamine phosphate phosphatase: rsgA (DBT50_008450).
  Thiamine <=> Thiamin diphosphate. ATP + Thiamine <=> AMP + Thiamin diphosphate (R00619, EC 2.7.6.2). Catalysed by thiamine pyrophosphokinase: DBT50_008460.
  2-trans,6-trans-Farnesal <=> Farnesoic acid. 2-trans,6-trans-Farnesal + NAD+ + H2O <=> Farnesoic acid + NADH + H+ (R08146, EC 1.2.1.3). Catalysed by aldehyde dehydrogenase (NAD+): DBT50_003770, DBT50_007145.
  Ammonia <=> L-Glutamine. ATP + L-Glutamate + Ammonia <=> ADP + Orthophosphate + L-Glutamine (R00253, EC 6.3.1.2). Catalysed by glutamine synthetase: glnA (DBT50_007790).
  O-Phospho-L-homoserine <=> L-Threonine. O-Phospho-L-homoserine + H2O <=> L-Threonine + Orthophosphate (R01466, EC 4.2.3.1). Catalysed by threonine synthase: thrC (DBT50_008235).
  Acetoacetate <=> (R)-3-Hydroxybutanoate. (R)-3-Hydroxybutanoate + NAD+ <=> Acetoacetate + NADH + H+ (R01361, EC 1.1.1.30). Catalysed by 3-hydroxybutyrate dehydrogenase: DBT50_0001400.
  3-Aminopropanal <=> beta-Alanine. 3-Aminopropanal + NAD+ + H2O <=> beta-Alanine + NADH + H+ (R00904, EC 1.2.1.3). Catalysed by aldehyde dehydrogenase (NAD+): DBT50_003770, DBT50_007145.
  dTDP-glucose <=> dTDP-4-oxo-6-deoxy-D-glucose. dTDP-glucose <=> dTDP-4-oxo-6-deoxy-D-glucose + H2O (R06513, EC 4.2.1.46). Catalysed by dTDP-glucose 4,6-dehydratase: rfbB (DBT50_004990).
  S-Adenosyl-L-methionine <=> S-Adenosyl-L-homocysteine. S-Adenosyl-L-methionine + DNA cytosine <=> S-Adenosyl-L-homocysteine + 5-Methylcytosine in DNA (R04858, EC 2.1.1.37). Catalysed by DNA (cytosine-5)-methyltransferase 1: dcm (DBT50_0002110).
  UMP <=> UDP. ATP + UMP <=> ADP + UDP (R00158, EC 2.7.4.22). Catalysed by uridylate kinase: pyrH (DBT50_003675).
  1D-myo-Inositol 3-phosphate <=> myo-Inositol. 1D-myo-Inositol 3-phosphate + H2O <=> myo-Inositol + Orthophosphate (R01187, EC 3.1.3.25). Catalysed by myo-inositol-1(or 4)-monophosphatase: DBT50_0002320, DBT50_008315.
  N4-Acetylaminobutanal <=> 4-Acetamidobutanoate. N4-Acetylaminobutanal + NAD+ + H2O <=> 4-Acetamidobutanoate + NADH + H+ (R05050, EC 1.2.1.3). Catalysed by aldehyde dehydrogenase (NAD+): DBT50_003770, DBT50_007145.
  Dihydrolipoylprotein <=> Lipoylprotein. Dihydrolipoylprotein + NAD+ <=> Lipoylprotein + NADH + H+ (R03815, EC 1.8.1.4). Catalysed by dihydrolipoyl dehydrogenase: lpdA.
  1-Acyl-sn-glycerol 3-phosphate <=> Phosphatidate. Phosphatidate + CoA <=> 1-Acyl-sn-glycerol 3-phosphate + Acyl-CoA (R02241, EC 2.3.1.51). Catalysed by 1-acyl-sn-glycerol-3-phosphate acyltransferase: DBT50_003580.
  2,5-Dioxopentanoate <=> 2-Oxoglutarate. 2,5-Dioxopentanoate + NADP+ + H2O <=> 2-Oxoglutarate + NADPH + H+ (R00264, EC 1.2.1.3). Catalysed by aldehyde dehydrogenase (NAD+): DBT50_003770, DBT50_007145.
  (S)-1-Pyrroline-5-carboxylate <=> L-Proline. L-Proline + NAD+ <=> (S)-1-Pyrroline-5-carboxylate + NADH + H+ (R01248, EC 1.5.1.2). Catalysed by pyrroline-5-carboxylate reductase: proC.
  alpha-D-Glucose 6-phosphate <=> D-Glucose 1-phosphate. D-Glucose 1-phosphate <=> alpha-D-Glucose 6-phosphate (R00959, EC 5.4.2.2). Catalysed by phosphoglucomutase: DBT50_0001480.
  Phosphatidate <=> CDP-diacylglycerol. CTP + Phosphatidate <=> Diphosphate + CDP-diacylglycerol (R01799, EC 2.7.7.41). Catalysed by phosphatidate cytidylyltransferase: DBT50_003690.
  UDP-glucose <=> UDP-6-sulfoquinovose. UDP-glucose + Sulfite <=> UDP-6-sulfoquinovose + H2O (R05775, EC 3.13.1.1). Catalysed by UDP-sulfoquinovose synthase: DBT50_006980.
  D-Ribose 5-phosphate <=> 5-Phospho-alpha-D-ribose 1-diphosphate. ATP + D-Ribose 5-phosphate <=> AMP + 5-Phospho-alpha-D-ribose 1-diphosphate (R01049, EC 2.7.6.1). Catalysed by ribose-phosphate pyrophosphokinase: DBT50_0000785.
  D-Ribose 5-phosphate + D-Glyceraldehyde 3-phosphate + L-Glutamine <=> Pyridoxal phosphate. D-Ribose 5-phosphate + D-Glyceraldehyde 3-phosphate + L-Glutamine <=> Pyridoxal phosphate + L-Glutamate + 3 H2O + Orthophosphate (R10089, EC 4.3.3.6). Catalysed by pyridoxal 5'-phosphate synthase pdxS subunit: pdxS (DBT50_005510); pyridoxal 5'-phosphate synthase pdxT subunit: pdxT (DBT50_005505).
  2-Oxoadipate <=> Glutaryl-CoA. 2-Oxoadipate + CoA + NAD+ <=> Glutaryl-CoA + CO2 + NADH + H+ (R01933, EC 1.2.1.-). Catalysed by dihydrolipoyl dehydrogenase: lpdA.
  Malonyl-[acyl-carrier protein] + Hexadecanoyl-[acp] <=> 3-Oxostearoyl-[acp]. Hexadecanoyl-[acp] + Malonyl-[acyl-carrier protein] <=> 3-Oxostearoyl-[acp] + Acyl-carrier protein + CO2 (R07762, EC 2.3.1.179). Catalysed by 3-oxoacyl-[acyl-carrier-protein] synthase II: fabF.
  3-Oxostearoyl-[acp] <=> (3R)-3-Hydroxyoctadecanoyl-[acyl-carrier protein]. 3-Oxostearoyl-[acp] + NADPH + H+ <=> (3R)-3-Hydroxyoctadecanoyl-[acyl-carrier protein] + NADP+ (R07763, EC 1.1.1.100). Catalysed by 3-oxoacyl-[acyl-carrier protein] reductase: fabG, DBT50_008700.
  (3R)-3-Hydroxyoctadecanoyl-[acyl-carrier protein] <=> (2E)-Octadecenoyl-[acp]. (3R)-3-Hydroxyoctadecanoyl-[acyl-carrier protein] <=> (2E)-Octadecenoyl-[acp] + H2O (R07764, EC 2.3.1.-, 4.2.1.-). Catalysed by 3-hydroxyacyl-[acyl-carrier-protein] dehydratase: fabZ.
  (2E)-Octadecenoyl-[acp] <=> Octadecanoyl-[acyl-carrier protein]. (2E)-Octadecenoyl-[acp] + NADH + H+ <=> Octadecanoyl-[acyl-carrier protein] + NAD+ (R07765, EC 1.3.1.9). Catalysed by enoyl-[acyl-carrier protein] reductase II: fabK.
  Octanoic acid <=> [Lipoyl-carrier protein E2]-N6-octanoyl-L-lysine. ATP + Octanoic acid + Lipoyl-carrier protein E2 <=> [Lipoyl-carrier protein E2]-N6-octanoyl-L-lysine + AMP + Diphosphate (R12429, EC 6.3.1.20). Catalysed by lipoate---protein ligase: DBT50_0000345, DBT50_007335, DBT50_007660.
  CoA <=> Acyl-carrier protein. CoA + Apo-[acyl-carrier protein] <=> Adenosine 3',5'-bisphosphate + Acyl-carrier protein (R01625, EC 2.7.8.7). Catalysed by holo-[acyl-carrier protein] synthase: acpS (DBT50_0000905).
  Acetoacetyl-CoA <=> (S)-3-Hydroxybutanoyl-CoA. (S)-3-Hydroxybutanoyl-CoA + NADP+ <=> Acetoacetyl-CoA + NADPH + H+ (R01976, EC 1.1.1.157). Catalysed by 3-hydroxybutyryl-CoA dehydrogenase: DBT50_0002730.
  Propanoyl-CoA <=> Propanoyl phosphate. Propanoyl-CoA + Orthophosphate <=> Propanoyl phosphate + CoA (R00921, EC 2.3.1.8). Catalysed by phosphate acetyltransferase: pta.
  Propanoyl-CoA <=> Enzyme N6-(S-propyldihydrolipoyl)lysine. Propanoyl-CoA + Enzyme N6-(dihydrolipoyl)lysine <=> CoA + Enzyme N6-(S-propyldihydrolipoyl)lysine (R10998, EC 2.3.1.168). Catalysed by 2-oxoisovalerate dehydrogenase E2 component (dihydrolipoyl transacylase): DBT50_0002785.
  L-Glutamate <=> L-Glutamine. L-Glutamine + H2O <=> L-Glutamate + Ammonia (R00256, EC 3.5.1.2, 6.3.5.5). Catalysed by carbamoyl-phosphate synthase large subunit: carB; carbamoyl-phosphate synthase small subunit: DBT50_003285; phosphoribosylformylglycinamidine synthase subunit PurQ / glutaminase: purQ.
  L-Glutamate <=> D-Glutamate (R00260, EC 5.1.1.3). Catalysed by glutamate racemase: racE (DBT50_005215).
  Pyridoxine <=> Pyridoxine phosphate. ATP + Pyridoxine <=> ADP + Pyridoxine phosphate (R01909, EC 2.7.1.35). Catalysed by pyridoxine kinase: DBT50_005885.
  Ammonia <=> Carbamoyl phosphate. ATP + Ammonia + HCO3- <=> ADP + Carbamoyl phosphate + H2O (R00150, EC 2.7.2.2). Catalysed by carbamate kinase: arcC (DBT50_007445).
  Acetaldehyde <=> Acetate. Acetaldehyde + NAD+ + H2O <=> Acetate + NADH + H+ (R00710, EC 1.2.1.3). Catalysed by aldehyde dehydrogenase (NAD+): DBT50_003770, DBT50_007145.
  (S)-Lactate <=> Lactoyl-CoA. Lactoyl-CoA + Propanoate <=> (S)-Lactate + Propanoyl-CoA (R01449, EC 2.8.3.1). Catalysed by propionate CoA-transferase: DBT50_003640.
  Pyruvate <=> Acetyl phosphate. Pyruvate + Orthophosphate + Oxygen <=> Acetyl phosphate + Hydrogen peroxide + CO2 (R00207, EC 1.2.3.3). Catalysed by pyruvate oxidase: spxB (DBT50_005570).
  Acetyl phosphate <=> Acetate. Acetyl phosphate + H2O <=> Acetate + Orthophosphate (R00317, EC 3.6.1.7). Catalysed by acylphosphatase: DBT50_009210.
  Pyruvate <=> Acetyl-CoA. Pyruvate + CoA + NAD+ <=> Acetyl-CoA + CO2 + NADH + H+ (R00209, EC 1.2.1.104). Catalysed by pyruvate dehydrogenase E1 component subunit alpha: pdhA (DBT50_008255); pyruvate dehydrogenase E1 component subunit beta: DBT50_008260; dihydrolipoyl dehydrogenase: lpdA; pyruvate dehydrogenase E2 component (dihydrolipoyllysine-residue acetyltransferase): DBT50_008265.
  Pyruvate <=> (S)-Lactate. (S)-Lactate + NAD+ <=> Pyruvate + NADH + H+ (R00703, EC 1.1.1.27). Catalysed by L-lactate dehydrogenase: DBT50_0000395, DBT50_004590.
  Pyruvate <=> (R)-Lactate. (R)-Lactate + NAD+ <=> Pyruvate + NADH + H+ (R00704, EC 1.1.1.28). Catalysed by D-lactate dehydrogenase: DBT50_0000335, DBT50_007045.
  Pyruvate <=> L-Cysteine. L-Cysteine + H2O <=> Hydrogen sulfide + Pyruvate + Ammonia (R00782, EC 4.4.1.13). Catalysed by cysteine-S-conjugate beta-lyase: DBT50_0002380.
  L-Cystine <=> Thiocysteine. L-Cystine + H2O <=> Pyruvate + Ammonia + Thiocysteine (R02408, EC 4.4.1.13). Catalysed by cysteine-S-conjugate beta-lyase: DBT50_0002380.
  D-Alanine <=> D-Alanyl-D-alanine. ATP + 2 D-Alanine <=> ADP + Orthophosphate + D-Alanyl-D-alanine (R01150, EC 6.3.2.4). Catalysed by D-alanine-D-alanine ligase: DBT50_0000920.
  L-Cysteine + [Enzyme]-cysteine <=> [Enzyme]-S-sulfanylcysteine. [Enzyme]-cysteine + L-Cysteine <=> [Enzyme]-S-sulfanylcysteine + L-Alanine (R07460, EC 2.8.1.7). Catalysed by cysteine desulfurase: DBT50_004540, DBT50_009185.
  Phosphoenolpyruvate <=> Pyruvate. Nucleoside triphosphate + Pyruvate <=> NDP + Phosphoenolpyruvate (R02320, EC 2.7.1.40). Catalysed by pyruvate kinase: pyk.
  2-Oxoglutarate <=> Succinyl-CoA. 2-Oxoglutarate + CoA + NAD+ <=> Succinyl-CoA + CO2 + NADH + H+ (R08549, EC 1.2.1.105). Catalysed by dihydrolipoyl dehydrogenase: lpdA.
  D-Glutamate <=> D-Glutamine. D-Glutamine + H2O <=> D-Glutamate + Ammonia (R01579, EC 3.5.1.2). Catalysed by phosphoribosylformylglycinamidine synthase subunit PurQ / glutaminase: purQ.
  (S)-Methylmalonate semialdehyde <=> Methylmalonate. (S)-Methylmalonate semialdehyde + NAD+ + H2O <=> Methylmalonate + NADH + H+ (R03869, EC 1.2.1.3). Catalysed by aldehyde dehydrogenase (NAD+): DBT50_003770, DBT50_007145.
  2-Methylpropanoyl-CoA <=> [Dihydrolipoyllysine-residue (2-methylpropanoyl)transferase] S-(2-methylpropanoyl)dihydrolipoyllysine. 2-Methylpropanoyl-CoA + Enzyme N6-(dihydrolipoyl)lysine <=> CoA + [Dihydrolipoyllysine-residue (2-methylpropanoyl)transferase] S-(2-methylpropanoyl)dihydrolipoyllysine (R02662, EC 2.3.1.168). Catalysed by 2-oxoisovalerate dehydrogenase E2 component (dihydrolipoyl transacylase): DBT50_0002785.
  2-Phenylacetamide <=> Phenylacetic acid. 2-Phenylacetamide + H2O <=> Phenylacetic acid + Ammonia (R02540, EC 3.5.1.4). Catalysed by amidase: DBT50_007130.
  Glycerone phosphate <=> Methylglyoxal. Glycerone phosphate <=> Methylglyoxal + Orthophosphate (R01016, EC 4.2.3.3). Catalysed by methylglyoxal synthase: mgsA (DBT50_005225).
  GTP <=> Guanosine 3'-diphosphate 5'-triphosphate. ATP + GTP <=> AMP + Guanosine 3'-diphosphate 5'-triphosphate (R00429, EC 2.7.6.5). Catalysed by GTP diphosphokinase / guanosine-3',5'-bis(diphosphate) 3'-diphosphatase: DBT50_004340.
  Guanosine 3'-diphosphate 5'-triphosphate <=> Guanosine 3',5'-bis(diphosphate). Guanosine 3'-diphosphate 5'-triphosphate + H2O <=> Guanosine 3',5'-bis(diphosphate) + Orthophosphate (R03409, EC 3.6.1.11, 3.6.1.40). Catalysed by exopolyphosphatase / guanosine-5'-triphosphate,3'-diphosphate pyrophosphatase: DBT50_005785.
  Guanosine 3',5'-bis(diphosphate) <=> GDP. Guanosine 3',5'-bis(diphosphate) + H2O <=> GDP + Diphosphate (R00336, EC 3.1.7.2). Catalysed by GTP diphosphokinase / guanosine-3',5'-bis(diphosphate) 3'-diphosphatase: DBT50_004340.
  GDP <=> GTP. GTP + Pyruvate <=> GDP + Phosphoenolpyruvate (R00430, EC 2.7.1.40). Catalysed by pyruvate kinase: pyk.
  Guanine <=> GMP. GMP + Diphosphate <=> Guanine + 5-Phospho-alpha-D-ribose 1-diphosphate (R01229, EC 2.4.2.22, 2.4.2.8). Catalysed by hypoxanthine phosphoribosyltransferase: hpt (DBT50_0000735), hpt (DBT50_003600); xanthine phosphoribosyltransferase: DBT50_006010.
  Xanthine <=> Xanthosine 5'-phosphate. Xanthosine 5'-phosphate + Diphosphate <=> Xanthine + 5-Phospho-alpha-D-ribose 1-diphosphate (R02142, EC 2.4.2.22, 2.4.2.8). Catalysed by hypoxanthine phosphoribosyltransferase: hpt; xanthine phosphoribosyltransferase: DBT50_006010.
  dGTP <=> dGMP. dGTP + H2O <=> dGMP + Diphosphate (R01855, EC 3.6.1.-). Catalysed by XTP/dITP diphosphohydrolase: DBT50_005210.
  Dihydrofolate <=> Folate. Dihydrofolate + NAD+ <=> Folate + NADH + H+ (R02235, EC 1.5.1.3). Catalysed by dihydrofolate reductase: DBT50_003850.
  Folate <=> Tetrahydrofolate. Tetrahydrofolate + 2 NAD+ <=> Folate + 2 NADH + 2 H+ (R00937, EC 1.5.1.3). Catalysed by dihydrofolate reductase: DBT50_003850.
  Folinic acid <=> 5,10-Methenyltetrahydrofolate. ATP + Folinic acid + H+ <=> ADP + Orthophosphate + 5,10-Methenyltetrahydrofolate (R02301, EC 6.3.3.2). Catalysed by 5-formyltetrahydrofolate cyclo-ligase: DBT50_004140.
  Tetrahydrofolate <=> 10-Formyltetrahydrofolate. L-Methionyl-tRNA + 10-Formyltetrahydrofolate <=> Tetrahydrofolate + N-Formylmethionyl-tRNA (R03940, EC 2.1.2.9). Catalysed by methionyl-tRNA formyltransferase: fmt (DBT50_008430).
  Tetrahydrofolate <=> 5,10-Methenyltetrahydrofolate. 5'-Phosphoribosylglycinamide + 5,10-Methenyltetrahydrofolate + H2O <=> 5'-Phosphoribosyl-N-formylglycinamide + Tetrahydrofolate (R04326, EC 2.1.2.2). Catalysed by phosphoribosylglycinamide formyltransferase 1: purN.
  Folate <=> Tetrahydrofolate. Tetrahydrofolate + 2 NADP+ <=> Folate + 2 NADPH + 2 H+ (R00940, EC 1.5.1.3). Catalysed by dihydrofolate reductase: DBT50_003850.
  Dihydrofolate <=> Folate. Dihydrofolate + NADP+ <=> Folate + NADPH + H+ (R02236, EC 1.5.1.3). Catalysed by dihydrofolate reductase: DBT50_003850.
  Adenosine <=> Adenine. Adenosine + Orthophosphate <=> Adenine + alpha-D-Ribose 1-phosphate (R01561, EC 2.4.2.1). Catalysed by purine-nucleoside/S-methyl-5'-thioadenosine phosphorylase / adenosine deaminase: pgeF.
  AMP <=> Adenine. AMP + Diphosphate <=> Adenine + 5-Phospho-alpha-D-ribose 1-diphosphate (R00190, EC 2.4.2.7). Catalysed by adenine phosphoribosyltransferase: DBT50_004190.
  3',5'-Cyclic AMP <=> AMP. 3',5'-Cyclic AMP + H2O <=> AMP (R00191, EC 3.1.4.53). Catalysed by 3',5'-cyclic-AMP phosphodiesterase: DBT50_006105.
  dATP <=> dADP. dATP + Pyruvate <=> dADP + Phosphoenolpyruvate (R01138, EC 2.7.1.40). Catalysed by pyruvate kinase: pyk.
  dADP <=> dAMP. ATP + dAMP <=> ADP + dADP (R01547, EC 2.7.4.3). Catalysed by adenylate kinase: DBT50_0000560.
  Methanesulfonic acid <=> Sulfite. Methanesulfonic acid + Reduced FMN + Oxygen <=> FMN + Sulfite + H2O + Formaldehyde (R10206, EC 1.14.14.34, 1.14.14.5). Catalysed by FMN reductase: DBT50_004705.
  Cob(I)yrinate a,c diamide <=> Adenosyl cobyrinate a,c diamide. Cob(I)yrinate a,c diamide + ATP <=> Adenosyl cobyrinate a,c diamide + Triphosphate (R05220, EC 2.5.1.17). Catalysed by cob(I)alamin adenosyltransferase: DBT50_0001165, DBT50_007585.
  1-(5'-Phosphoribosyl)-5-amino-4-imidazolecarboxamide <=> 5-Amino-4-imidazolecarboxyamide. 1-(5'-Phosphoribosyl)-5-amino-4-imidazolecarboxamide + Diphosphate <=> 5-Amino-4-imidazolecarboxyamide + 5-Phospho-alpha-D-ribose 1-diphosphate (R04378, EC 2.4.2.7). Catalysed by adenine phosphoribosyltransferase: DBT50_004190.
  IMP <=> Hypoxanthine. IMP + Diphosphate <=> Hypoxanthine + 5-Phospho-alpha-D-ribose 1-diphosphate (R01132, EC 2.4.2.8). Catalysed by hypoxanthine phosphoribosyltransferase: hpt.
  IMP <=> GMP. IMP + Ammonia + NADP+ <=> GMP + NADPH + H+ (R01134, EC 1.7.1.7). Catalysed by GMP reductase: DBT50_007995.
  Dimethylallyl diphosphate <=> tRNA containing 6-isopentenyladenosine. Dimethylallyl diphosphate + tRNA adenine <=> Diphosphate + tRNA containing 6-isopentenyladenosine (R01122, EC 2.5.1.75). Catalysed by tRNA dimethylallyltransferase: miaA (DBT50_005055).
  3-Methyl-2-oxobutanoic acid <=> [Dihydrolipoyllysine-residue (2-methylpropanoyl)transferase] S-(2-methylpropanoyl)dihydrolipoyllysine. 3-Methyl-2-oxobutanoic acid + Enzyme N6-(lipoyl)lysine <=> [Dihydrolipoyllysine-residue (2-methylpropanoyl)transferase] S-(2-methylpropanoyl)dihydrolipoyllysine + CO2 (R01701, EC 1.2.4.4). Catalysed by 2-oxoisovalerate dehydrogenase E1 component subunit alpha: DBT50_0002775; 2-oxoisovalerate dehydrogenase E1 component subunit beta: DBT50_0002780.
  2-Oxobutanoate <=> 2-(alpha-Hydroxypropyl)thiamine diphosphate. 2-Oxobutanoate + Thiamin diphosphate <=> 2-(alpha-Hydroxypropyl)thiamine diphosphate + CO2 (R10996, EC 1.2.4.4). Catalysed by 2-oxoisovalerate dehydrogenase E1 component subunit alpha: DBT50_0002775; 2-oxoisovalerate dehydrogenase E1 component subunit beta: DBT50_0002780.
  2-(alpha-Hydroxypropyl)thiamine diphosphate <=> Enzyme N6-(S-propyldihydrolipoyl)lysine. 2-(alpha-Hydroxypropyl)thiamine diphosphate + Enzyme N6-(lipoyl)lysine <=> Enzyme N6-(S-propyldihydrolipoyl)lysine + Thiamin diphosphate (R10997, EC 1.2.4.4). Catalysed by 2-oxoisovalerate dehydrogenase E1 component subunit alpha: DBT50_0002775; 2-oxoisovalerate dehydrogenase E1 component subunit beta: DBT50_0002780.
  (S)-3-Methyl-2-oxopentanoic acid <=> [Dihydrolipoyllysine-residue (2-methylpropanoyl)transferase] S-(2-methylbutanoyl)dihydrolipoyllysine. (S)-3-Methyl-2-oxopentanoic acid + Enzyme N6-(lipoyl)lysine <=> [Dihydrolipoyllysine-residue (2-methylpropanoyl)transferase] S-(2-methylbutanoyl)dihydrolipoyllysine + CO2 (R04225, EC 1.2.4.4). Catalysed by 2-oxoisovalerate dehydrogenase E1 component subunit alpha: DBT50_0002775; 2-oxoisovalerate dehydrogenase E1 component subunit beta: DBT50_0002780.
  (S)-2-Methylbutanoyl-CoA <=> [Dihydrolipoyllysine-residue (2-methylpropanoyl)transferase] S-(2-methylbutanoyl)dihydrolipoyllysine. (S)-2-Methylbutanoyl-CoA + Enzyme N6-(dihydrolipoyl)lysine <=> CoA + [Dihydrolipoyllysine-residue (2-methylpropanoyl)transferase] S-(2-methylbutanoyl)dihydrolipoyllysine (R03174, EC 2.3.1.168). Catalysed by 2-oxoisovalerate dehydrogenase E2 component (dihydrolipoyl transacylase): DBT50_0002785.
  D-Fructose 1-phosphate <=> Glycerone phosphate. D-Fructose 1-phosphate <=> Glycerone phosphate + D-Glyceraldehyde (R02568, EC 4.1.2.13). Catalysed by fructose-bisphosphate aldolase, class II: DBT50_006900.
  D-Fructose 1-phosphate <=> D-Fructose 1,6-bisphosphate. ATP + D-Fructose 1-phosphate <=> ADP + D-Fructose 1,6-bisphosphate (R13203, EC 2.7.1.56). Catalysed by 1-phosphofructokinase: pfkB (DBT50_10055).
  D-Mannose <=> D-Mannose 6-phosphate. Protein N(pi)-phospho-L-histidine + D-Mannose <=> Protein histidine + D-Mannose 6-phosphate (R02630, EC 2.7.1.191). Catalysed by mannose PTS system EIIA component: DBT50_0002715; mannose PTS system EIID component: DBT50_0002700.
  D-Fructose <=> D-Fructose 1-phosphate. Protein N(pi)-phospho-L-histidine + D-Fructose <=> Protein histidine + D-Fructose 1-phosphate (R03232, EC 2.7.1.202). Catalysed by fructose PTS system EIIBC or EIIC component: DBT50_009735.
  beta-D-Glucose <=> beta-D-Glucose 6-phosphate. ATP + beta-D-Glucose <=> ADP + beta-D-Glucose 6-phosphate (R01600, EC 2.7.1.2). Catalysed by glucokinase: DBT50_008710.
  alpha-D-Glucose 6-phosphate <=> alpha-D-Glucose. Protein N(pi)-phospho-L-histidine + D-Glucose <=> Protein histidine + alpha-D-Glucose 6-phosphate (R02738, EC 2.7.1.199). Catalysed by glucose PTS system EIICB or EIICBA component: DBT50_005615; glucose PTS system EIICBA or EIICB component: DBT50_004095.
  Uracil <=> Cytosine. Cytosine + H2O <=> Uracil + Ammonia (R00974, EC 3.5.4.1). Catalysed by cytosine/creatinine deaminase: DBT50_0000385.
  CDP <=> CMP. ATP + CMP <=> ADP + CDP (R00512, EC 2.7.4.25). Catalysed by CMP/dCMP kinase: cmk (DBT50_009495).
  dUDP <=> dUMP. ATP + dUMP <=> ADP + dUDP (R02098, EC 2.7.4.9). Catalysed by dTMP kinase: tmk.
  dUMP <=> dCMP. dCMP + H2O <=> dUMP + Ammonia (R01663, EC 3.5.4.12). Catalysed by dCMP deaminase: DBT50_004160.
  L-Serine <=> 5,10-Methylenetetrahydromethanopterin. L-Serine + 5,6,7,8-Tetrahydromethanopterin <=> 5,10-Methylenetetrahydromethanopterin + Glycine + H2O (R09099, EC 2.1.2.1). Catalysed by glycine hydroxymethyltransferase: glyA.
  Hydroxyproline <=> L-1-Pyrroline-3-hydroxy-5-carboxylate. Hydroxyproline + NAD+ <=> L-1-Pyrroline-3-hydroxy-5-carboxylate + NADH + H+ (R03291, EC 1.5.1.2). Catalysed by pyrroline-5-carboxylate reductase: proC.
  Hydroxyproline <=> L-1-Pyrroline-3-hydroxy-5-carboxylate. Hydroxyproline + NADP+ <=> L-1-Pyrroline-3-hydroxy-5-carboxylate + NADPH + H+ (R03293, EC 1.5.1.2). Catalysed by pyrroline-5-carboxylate reductase: proC.
  alpha-D-Ribose 1-phosphate <=> D-Ribose 5-phosphate (R01057, EC 5.4.2.2). Catalysed by phosphoglucomutase: DBT50_0001480.
  UMP <=> Uracil. UMP + Diphosphate <=> Uracil + 5-Phospho-alpha-D-ribose 1-diphosphate (R00966, EC 2.4.2.9). Catalysed by uracil phosphoribosyltransferase: upp (DBT50_003065); pyrimidine operon attenuation protein / uracil phosphoribosyltransferase: pyrR (DBT50_008185).
  Thiamin diphosphate <=> Thiamin monophosphate. Thiamin diphosphate + H2O <=> Thiamin monophosphate + Orthophosphate (R00615, EC 3.6.1.-). Catalysed by ribosome biogenesis GTPase / thiamine phosphate phosphatase: rsgA.
  Thiamin diphosphate <=> Thiamin triphosphate. Thiamin diphosphate + ADP <=> Thiamin triphosphate + AMP (R11319, EC 2.7.4.3). Catalysed by adenylate kinase: DBT50_0000560.
  Inositol 1-phosphate <=> myo-Inositol. Inositol 1-phosphate + H2O <=> myo-Inositol + Orthophosphate (R01185, EC 3.1.3.25). Catalysed by myo-inositol-1(or 4)-monophosphatase: DBT50_0002320, DBT50_008315.
  UDP-N-acetylmuramoyl-L-alanyl-gamma-D-glutamyl-meso-2,6-diaminopimelate <=> UDP-N-acetylmuramoyl-L-alanyl-D-glutamyl-6-carboxy-L-lysyl-D-alanyl-D-alanine. ATP + UDP-N-acetylmuramoyl-L-alanyl-gamma-D-glutamyl-meso-2,6-diaminopimelate + D-Alanyl-D-alanine <=> ADP + Orthophosphate + UDP-N-acetylmuramoyl-L-alanyl-D-glutamyl-6-carboxy-L-lysyl-D-alanyl-D-alanine (R04617, EC 6.3.2.10). Catalysed by UDP-N-acetylmuramoyl-tripeptide--D-alanyl-D-alanine ligase: murF (DBT50_0000915).
  UDP-N-acetylmuramoyl-L-alanyl-D-glutamyl-6-carboxy-L-lysyl-D-alanyl-D-alanine <=> Undecaprenyl-diphospho-N-acetylmuramoyl-L-alanyl-D-glutamyl-meso-2,6-diaminopimeloyl-D-alanyl-D-alanine. UDP-N-acetylmuramoyl-L-alanyl-D-glutamyl-6-carboxy-L-lysyl-D-alanyl-D-alanine + di-trans,poly-cis-Undecaprenyl phosphate <=> UMP + Undecaprenyl-diphospho-N-acetylmuramoyl-L-alanyl-D-glutamyl-meso-2,6-diaminopimeloyl-D-alanyl-D-alanine (R05630, EC 2.7.8.13). Catalysed by phospho-N-acetylmuramoyl-pentapeptide-transferase: mraY (DBT50_009090).
  Undecaprenyl-diphospho-N-acetylmuramoyl-L-alanyl-D-glutamyl-meso-2,6-diaminopimeloyl-D-alanyl-D-alanine <=> Undecaprenyl-diphospho-N-acetylmuramoyl-(N-acetylglucosamine)-L-alanyl-D-glutamyl-meso-2,6-diaminopimeloyl-D-alanyl-D-alanine. Undecaprenyl-diphospho-N-acetylmuramoyl-L-alanyl-D-glutamyl-meso-2,6-diaminopimeloyl-D-alanyl-D-alanine + UDP-N-acetyl-alpha-D-glucosamine <=> Undecaprenyl-diphospho-N-acetylmuramoyl-(N-acetylglucosamine)-L-alanyl-D-glutamyl-meso-2,6-diaminopimeloyl-D-alanyl-D-alanine + UDP (R05032, EC 2.4.1.227). Catalysed by UDP-N-acetylglucosamine--N-acetylmuramyl-(pentapeptide) pyrophosphoryl-undecaprenol N-acetylglucosamine transferase: murG (DBT50_009100).
  Sucrose <=> D-Glucose + D-Fructose. Sucrose + H2O <=> D-Fructose + D-Glucose (R00801, EC 3.2.1.26). Catalysed by beta-fructofuranosidase: DBT50_006030.
  D-Glucuronolactone <=> D-Glucarate. D-Glucuronolactone + NAD+ + 2 H2O <=> D-Glucarate + NADH + H+ (R02957, EC 1.2.1.3). Catalysed by aldehyde dehydrogenase (NAD+): DBT50_003770, DBT50_007145.
  O-Succinyl-L-homoserine <=> 2-Oxobutanoate. O-Succinyl-L-homoserine + H2O <=> 2-Oxobutanoate + Succinate + Ammonia (R00999, EC 2.5.1.48). Catalysed by cystathionine gamma-synthase: DBT50_006255.
  O-Succinyl-L-homoserine <=> L-Homocysteine. O-Succinyl-L-homoserine + Hydrogen sulfide <=> L-Homocysteine + Succinate (R01288, EC 2.5.1.48). Catalysed by cystathionine gamma-synthase: DBT50_006255.
  Indole-3-acetaldehyde <=> Indole-3-acetate. Indole-3-acetaldehyde + NAD+ + H2O <=> Indole-3-acetate + NADH + H+ (R02678, EC 1.2.1.3). Catalysed by aldehyde dehydrogenase (NAD+): DBT50_003770, DBT50_007145.
  (Indol-3-yl)acetamide <=> Indole-3-acetate. (Indol-3-yl)acetamide + H2O <=> Indole-3-acetate + Ammonia (R03096, EC 3.5.1.4). Catalysed by amidase: DBT50_007130.
  Nicotinate D-ribonucleotide <=> Nicotinate. Nicotinate D-ribonucleotide + Diphosphate + ADP + Orthophosphate <=> Nicotinate + 5-Phospho-alpha-D-ribose 1-diphosphate + ATP + H2O + H+ (R01724, EC 6.3.4.21). Catalysed by nicotinate phosphoribosyltransferase: DBT50_0001315.
  NAD+ <=> NADP+. ATP + NAD+ <=> ADP + NADP+ (R00104, EC 2.7.1.23). Catalysed by NAD+ kinase: DBT50_008880.
